Cofactor and Prosthetic Group Biosynthesis in Legionella oakridgensis ATCC 33761 = DSM 21215
Subsystem of KBase model GCF_000512355.1, a genome-scale metabolic model of Legionella oakridgensis ATCC 33761 = DSM 21215. It holds 3 reactions and 2 genes.
The model file names no subsystems; reactions are grouped by the subsystem or pathway that their identifiers have in BiGG, VMH, KEGG or MetaCyc, so a group may be only a fragment of its pathway.

reaction | equation | compartment | EC | gene rule | PMID
rxn08180_c0: Biotin synthase | S-Adenosyl-L-methionine + S + Dethiobiotin => L-Methionine + H+ + BIOT + 5'-Deoxyadenosine | cytosol | 2.8.1.6 | LOA_RS08295 | -
rxn09310_c0: thiazole phosphate synthesis | ATP + L-Tyrosine + L-Cysteine + 1-deoxy-D-xylulose5-phosphate => H2O + CO2 + PPi + AMP + L-Alanine + 2 H+ + 4-Methyl-5--2-phosphoethyl-thiazole + 4-Hydroxy-benzylalcohol | cytosol | - | LOA_RS09110 | -
rxn10094_c0: S-adenosylmethione:2-demethylmenaquinone methyltransferase | S-Adenosyl-L-methionine + 2-Demethylmenaquinone 8 => S-Adenosyl-homocysteine + H+ + Menaquinone 8 | cytosol | - | - | -